Gut microbiome atlas model msp_0388: Sulfur metabolism
Organism: Faecalibacterium prausnitzii 3 (metagenomic species pangenome msp_0388)
4 reactions.
The model file names no subsystems; reactions are grouped by the subsystem or pathway that their identifiers have in BiGG, VMH, KEGG or MetaCyc, so a group may be only a fragment of its pathway.

1. 3'-Phospho-5'-adenylyl sulfate 3'(2')-phosphohydrolase, EC 3.1.3.7
   H2O + 3-phosphoadenylylsulfate => Phosphate + H+ + APS  (cytosol)

2. Sulfur:oxygen oxidoreductase, EC 1.13.11.18
   H2O + O2 + S => H+ + Sulfite  (cytosol)

3. Sulfite:oxygen oxidoreductase, EC 1.8.3.1
   H2O + O2 + Sulfite => H2O2 + Sulfate + H+  (cytosol)

4. adenosine 3',5'-bisphosphate,sulfite:oxidized-thioredoxin oxidoreductase, EC 1.8.4.8
   3-phosphoadenylylsulfate + trdrd => Adenosine 3-5-bisphosphate + Sulfite + trdox  (cytosol)